A KEGG organism pathway
Organism: Bacillus cereus NC7401 (Prokaryotes > Bacteria > Bacilli > Bacillus) (part 2 of 3)
Derived from the reference map by orthology, which does not show that the pathway is active here.

Reaction sequence 15:
(3) trans,trans-Farnesyl diphosphate + Isopentenyl diphosphate <=> Geranylgeranyl diphosphate. trans,trans-Farnesyl diphosphate + Isopentenyl diphosphate <=> Diphosphate + Geranylgeranyl diphosphate (R02061, EC 2.5.1.29). Catalysed by geranylgeranyl diphosphate synthase, type II: BCN_4091.

Reaction sequence 16:
(1) L-Serine <=> O-Acetyl-L-serine. L-Serine + Acetyl-CoA <=> O-Acetyl-L-serine + CoA (R00586, EC 2.3.1.30). Catalysed by serine O-acetyltransferase: BCN_0088.
(2) O-Acetyl-L-serine + Hydrogen sulfide <=> L-Cysteine. O-Acetyl-L-serine + Hydrogen sulfide <=> L-Cysteine + Acetate (R00897, EC 2.5.1.47). Catalysed by cysteine synthase: BCN_0065, BCN_1764.

Reaction sequence 17 (genes listed for only part of it):
(1) L-Glutamate <=> L-Glutamyl-tRNA(Glu). Reaction R05578. No gene is listed for this step.
(2) L-Glutamyl-tRNA(Glu) <=> (S)-4-Amino-5-oxopentanoate. Reaction R04109 (BCN_4376), as in step 1 of reaction sequence 7.
(3) (S)-4-Amino-5-oxopentanoate <=> 5-Aminolevulinate. Reaction R02272 (BCN_0508, BCN_4371), as in step 2 of reaction sequence 7.
(4) 5-Aminolevulinate <=> Porphobilinogen. Reaction R00036 (BCN_4372), as in step 3 of reaction sequence 7.
(5) Porphobilinogen <=> Hydroxymethylbilane. Reaction R00084 (BCN_4374), as in step 4 of reaction sequence 7.
(6) Hydroxymethylbilane <=> Uroporphyrinogen III. Reaction R03165 (BCN_4373, BCN_2103), as in step 5 of reaction sequence 7.
(7) Uroporphyrinogen III <=> Coproporphyrinogen III. Uroporphyrinogen III <=> Coproporphyrinogen III + 4 CO2 (R03197, EC 4.1.1.37). Catalysed by uroporphyrinogen decarboxylase: BCN_1047.
(8) Coproporphyrinogen III <=> Protoporphyrinogen IX. Coproporphyrinogen III + 2 S-Adenosyl-L-methionine <=> Protoporphyrinogen IX + 2 CO2 + 2 L-Methionine + 2 5'-Deoxyadenosine (R06895, EC 1.3.98.3). Catalysed by oxygen-independent coproporphyrinogen III oxidase: BCN_0870, BCN_4230.
(9) Protoporphyrinogen IX <=> Protoporphyrin. Protoporphyrinogen IX + 3 Oxygen <=> Protoporphyrin + 3 Hydrogen peroxide (R03222, EC 1.3.3.4). Catalysed by protoporphyrinogen/coproporphyrinogen III oxidase: BCN_1049, BCN_2338.
(10) Protoporphyrin <=> Heme. Protoporphyrin + Fe2+ <=> Heme + 2 H+ (R00310, EC 4.98.1.1). Catalysed by protoporphyrin/coproporphyrin ferrochelatase: BCN_1048, BCN_1130.

Reaction sequence 18 (genes listed for only part of it):
(1) Ammonia <=> L-Glutamine. ATP + L-Glutamate + Ammonia <=> ADP + Orthophosphate + L-Glutamine (R00253, EC 6.3.1.2). Catalysed by glutamine synthetase: BCN_3536.
(2) L-Glutamine <=> Carbamoyl phosphate. 2 ATP + L-Glutamine + HCO3- + H2O <=> 2 ADP + Orthophosphate + L-Glutamate + Carbamoyl phosphate (R00575, EC 6.3.5.5). Catalysed by carbamoyl-phosphate synthase large subunit: BCN_3717; carbamoyl-phosphate synthase small subunit: BCN_3718.
(3) Carbamoyl phosphate <=> L-Citrulline. Carbamoyl phosphate + L-Ornithine <=> Orthophosphate + L-Citrulline (R01398, EC 2.1.3.3). Catalysed by ornithine carbamoyltransferase: BCN_4044.
(4) L-Citrulline <=> N-(L-Arginino)succinate. ATP + L-Citrulline + L-Aspartate <=> AMP + Diphosphate + N-(L-Arginino)succinate (R01954, EC 6.3.4.5). Catalysed by argininosuccinate synthase: BCN_4537.
(5) N-(L-Arginino)succinate <=> L-Arginine. N-(L-Arginino)succinate <=> Fumarate + L-Arginine (R01086, EC 4.3.2.1). Catalysed by argininosuccinate lyase: BCN_3352, BCN_4536.
(6) L-Arginine <=> CO2 + Ammonia. Reaction R13308. No gene is listed for this step.

Reaction sequence 19 (genes listed for only part of it):
(1) D-Glucose 1-phosphate <=> ADP-glucose. ATP + D-Glucose 1-phosphate <=> Diphosphate + ADP-glucose (R00948, EC 2.7.7.27). Catalysed by glucose-1-phosphate adenylyltransferase: BCN_4784, BCN_4785.
(2) ADP-glucose <=> Amylose. ADP-glucose + Amylose <=> ADP + Amylose (R02421, EC 2.4.1.21). Catalysed by starch synthase: BCN_4783.
(3) Amylose <=> Starch (R02110, EC 2.4.1.18). Catalysed by 1,4-alpha-glucan branching enzyme: BCN_4786.
(4) Starch <=> Maltodextrin. Reaction R11261. No gene is listed for this step.
(5) Maltodextrin <=> 1-alpha-D-[(1->4)-alpha-D-Glucosyl](n-1)-alpha-D-glucopyranoside. Reaction R01824. No gene is listed for this step.
(6) 1-alpha-D-[(1->4)-alpha-D-Glucosyl](n-1)-alpha-D-glucopyranoside <=> alpha,alpha-Trehalose. Reaction R11256. No gene is listed for this step.

Further reactions:
3-Oxo-OPC8-CoA <=> OPC6-CoA. OPC6-CoA + Acetyl-CoA <=> CoA + 3-Oxo-OPC8-CoA (R07891, EC 2.3.1.16). Catalysed by acetyl-CoA acyltransferase: BCN_4904.
3-Oxo-OPC6-CoA <=> OPC4-CoA. OPC4-CoA + Acetyl-CoA <=> CoA + 3-Oxo-OPC6-CoA (R07895, EC 2.3.1.16). Catalysed by acetyl-CoA acyltransferase: BCN_4904.
3-Oxo-OPC4-CoA <=> (+)-7-Isojasmonic acid CoA. (+)-7-Isojasmonic acid CoA + Acetyl-CoA <=> CoA + 3-Oxo-OPC4-CoA (R07899, EC 2.3.1.16). Catalysed by acetyl-CoA acyltransferase: BCN_4904.
Acetyl-CoA <=> Acetoacetyl-CoA. 2 Acetyl-CoA <=> CoA + Acetoacetyl-CoA (R00238, EC 2.3.1.16, 2.3.1.9). Catalysed by acetyl-CoA C-acetyltransferase: BCN_3441, BCN_3930, BCN_5274; acetyl-CoA acyltransferase: BCN_4904.
2-Phosphoglycolate <=> Glycolate. 2-Phosphoglycolate + H2O <=> Glycolate + Orthophosphate (R01334, EC 3.1.3.18). Catalysed by phosphoglycolate phosphatase: BCN_0321, BCN_2147, BCN_2158, BCN_2725.
Glycolate + Oxygen <=> Glyoxylate + Hydrogen peroxide (R00475, EC 1.1.3.15). Catalysed by glycolate dehydrogenase FAD-linked subunit: BCN_0340, BCN_1271; glycolate dehydrogenase iron-sulfur subunit: BCN_1270.
Hydrogen peroxide <=> Oxygen. 2 Hydrogen peroxide <=> Oxygen + 2 H2O (R00009, EC 1.11.1.6). Catalysed by catalase: BCN_1131, BCN_2861, BCN_2984.
Glycine <=> L-Serine. 5,10-Methylenetetrahydrofolate + Glycine + H2O <=> Tetrahydrofolate + L-Serine (R00945, EC 2.1.2.1). Catalysed by glycine hydroxymethyltransferase: BCN_5246.
Hydroxypyruvate <=> D-Glycerate. D-Glycerate + NAD+ <=> Hydroxypyruvate + NADH + H+ (R01388, EC 1.1.1.81). Catalysed by glyoxylate/hydroxypyruvate/2-ketogluconate reductase: BCN_4799.
Hydroxypyruvate <=> D-Glycerate. D-Glycerate + NADP+ <=> Hydroxypyruvate + NADPH + H+ (R01392, EC 1.1.1.79, 1.1.1.81). Catalysed by glyoxylate/hydroxypyruvate/2-ketogluconate reductase: BCN_4799.
Glycine <=> Ammonia. Glycine + Tetrahydrofolate + NAD+ <=> 5,10-Methylenetetrahydrofolate + Ammonia + CO2 + NADH + H+ (R01221, EC 1.4.1.27). Catalysed by glycine cleavage system P protein (glycine dehydrogenase) subunit 1: BCN_4139; glycine cleavage system P protein (glycine dehydrogenase) subunit 2: BCN_4138; dihydrolipoyl dehydrogenase: BCN_2632, BCN_3870, BCN_4076; glycine cleavage system T protein (aminomethyltransferase): BCN_4140; glycine cleavage system H protein: BCN_4886.
2-Methoxy-6-all-trans-polyprenyl-1,4-benzoquinol <=> 5-Methoxy-2-methyl-3-(all-trans-polyprenyl)benzene-1,4-diol. S-Adenosyl-L-methionine + 2-Methoxy-6-all-trans-polyprenyl-1,4-benzoquinol <=> S-Adenosyl-L-homocysteine + 5-Methoxy-2-methyl-3-(all-trans-polyprenyl)benzene-1,4-diol (R09737, EC 2.1.1.201). Catalysed by demethylmenaquinone methyltransferase / 2-methoxy-6-polyprenyl-1,4-benzoquinol methylase: BCN_1493.
3,4-Dihydroxy-L-phenylalanine <=> 4,5-seco-Dopa. 3,4-Dihydroxy-L-phenylalanine + Oxygen <=> 4,5-seco-Dopa (R08836, EC 1.13.11.-). Catalysed by 4,5-DOPA dioxygenase extradiol: BCN_1787.
D-Mannose 6-phosphate <=> D-Mannose 1-phosphate (R01818, EC 5.4.2.8). Catalysed by mannose-1-phosphate guanylyltransferase / phosphomannomutase: BCN_4180.
D-Mannose 1-phosphate <=> GDP-mannose. GTP + D-Mannose 1-phosphate <=> Diphosphate + GDP-mannose (R00885, EC 2.7.7.13). Catalysed by mannose-1-phosphate guanylyltransferase / phosphomannomutase: BCN_4180.
L-Galactose <=> L-Galactono-1,4-lactone. L-Galactose + NAD+ <=> L-Galactono-1,4-lactone + NADH + H+ (R07675, EC 1.1.1.122). Catalysed by D-threo-aldose 1-dehydrogenase: BCN_3231.
Anthraniloyl-CoA <=> 2-Methylquinolin-4-ol. Anthraniloyl-CoA + 2 Malonyl-CoA <=> 2-Methylquinolin-4-ol + 3 CO2 + 3 CoA (R12049, EC 2.3.1.-). Catalysed by acyl carrier protein: BCN_3679.
Indoleglycerol phosphate <=> Indole. Indoleglycerol phosphate <=> Indole + D-Glyceraldehyde 3-phosphate (R02340, EC 4.2.1.20). Catalysed by tryptophan synthase alpha chain: BCN_1220; tryptophan synthase beta chain: BCN_1219.
L-Methionine <=> S-Adenosyl-L-methionine. Orthophosphate + Diphosphate + S-Adenosyl-L-methionine <=> ATP + L-Methionine + H2O (R00177, EC 2.5.1.6). Catalysed by S-adenosylmethionine synthetase: BCN_4676.
L-4-Hydroxyphenylglycine + L-Arginine + L-Serine <=> Nocardicin G. 5 ATP + 3 L-4-Hydroxyphenylglycine + L-Arginine + L-Serine + H2O <=> 5 AMP + 5 Diphosphate + Nocardicin G + L-4-Hydroxyphenylglycyl-L-arginine (R10880). Catalysed by MbtH protein: BCN_2294.
Chorismate <=> Prephenate (R01715, EC 5.4.99.5). Catalysed by 3-deoxy-7-phosphoheptulonate synthase / chorismate mutase: BCN_2811.
Prephenate <=> Phenylpyruvate. Prephenate <=> Phenylpyruvate + H2O + CO2 (R01373, EC 4.2.1.51). Catalysed by prephenate dehydratase: BCN_4343.
Phenylpyruvate <=> L-Phenylalanine. L-Phenylalanine + 2-Oxoglutarate <=> Phenylpyruvate + L-Glutamate (R00694, EC 2.6.1.1, 2.6.1.9). Catalysed by aspartate aminotransferase: BCN_1529; histidinol-phosphate aminotransferase: BCN_1498, BCN_2809.
Fe-coproporphyrin III <=> Heme. Fe-coproporphyrin III + 2 Hydrogen peroxide <=> Heme + 2 CO2 + 4 H2O (R11522, EC 1.3.98.5). Catalysed by hydrogen peroxide-dependent heme synthase: BCN_5316.
L-Arogenate <=> L-Phenylalanine. L-Arogenate <=> L-Phenylalanine + H2O + CO2 (R00691, EC 4.2.1.51). Catalysed by prephenate dehydratase: BCN_4343.
L-Glutamate + L-Cysteine => gamma-L-Glutamyl-L-cysteine. ATP + L-Glutamate + L-Cysteine <=> ADP + Orthophosphate + gamma-L-Glutamyl-L-cysteine (R00894, EC 6.3.2.2). Catalysed by glutamate---cysteine ligase: BCN_P230.
trans,trans-Farnesyl diphosphate <=> di-trans,poly-cis-Undecaprenyl diphosphate. trans,trans-Farnesyl diphosphate + 8 Isopentenyl diphosphate <=> di-trans,poly-cis-Undecaprenyl diphosphate + 8 Diphosphate (R06447, EC 2.5.1.31). Catalysed by undecaprenyl diphosphate synthase: BCN_3652.
trans,trans-Farnesyl diphosphate <=> all-trans-Heptaprenyl diphosphate. trans,trans-Farnesyl diphosphate + 4 Isopentenyl diphosphate <=> all-trans-Heptaprenyl diphosphate + 4 Diphosphate (R09247, EC 2.5.1.30). Catalysed by heptaprenyl diphosphate synthase component 1: BCN_1492; heptaprenyl diphosphate synthase component 2: BCN_1494.
Acyl-carrier protein + Malonyl-CoA <=> Malonyl-[acyl-carrier protein]. Malonyl-CoA + Acyl-carrier protein <=> CoA + Malonyl-[acyl-carrier protein] (R01626, EC 2.3.1.39). Catalysed by [acyl-carrier-protein] S-malonyltransferase: BCN_3681.
Acetyl-CoA <=> Malonyl-CoA. ATP + Acetyl-CoA + HCO3- <=> ADP + Orthophosphate + Malonyl-CoA (R00742, EC 6.4.1.2). Catalysed by acetyl-CoA carboxylase, biotin carboxylase subunit: BCN_2421, BCN_4097; acetyl-CoA carboxylase carboxyl transferase subunit alpha: BCN_4502; acetyl-CoA carboxylase carboxyl transferase subunit beta: BCN_4503; acetyl-CoA carboxylase biotin carboxyl carrier protein: BCN_2422, BCN_4098.
Acetaldehyde <=> Acetate. Acetaldehyde + NAD+ + H2O <=> Acetate + NADH + H+ (R00710, EC 1.2.1.3). Catalysed by aldehyde dehydrogenase (NAD+): BCN_1259, BCN_2693, BCN_3357.
Acetate <=> Acetyl-CoA. ATP + Acetate + CoA <=> AMP + Diphosphate + Acetyl-CoA (R00235, EC 6.2.1.1). Catalysed by acetyl-CoA synthetase: BCN_2426, BCN_4554, BCN_4572.
Propanoyl-CoA + Acetyl-CoA <=> 2-Methylacetoacetyl-CoA. Propanoyl-CoA + Acetyl-CoA <=> CoA + 2-Methylacetoacetyl-CoA (R00927, EC 2.3.1.16). Catalysed by acetyl-CoA acyltransferase: BCN_4904.
Malonyl-CoA <=> Dodecanoyl-[acyl-carrier protein]. Malonyl-CoA + Acetyl-CoA <=> Dodecanoyl-[acyl-carrier protein] (R11671). Catalysed by 3-oxoacyl-[acyl-carrier protein] reductase: BCN_0171, BCN_3037, BCN_3156, BCN_3210, BCN_3365, BCN_3614, BCN_3680, BCN_4527; enoyl-[acyl-carrier protein] reductase I: BCN_1197; [acyl-carrier-protein] S-malonyltransferase: BCN_3681.
L-Aspartate <=> Oxaloacetate. L-Aspartate + 2-Oxoglutarate <=> Oxaloacetate + L-Glutamate (R00355, EC 2.6.1.1). Catalysed by aspartate aminotransferase: BCN_1529.
Oxaloacetate <=> Phosphoenolpyruvate. ATP + Oxaloacetate <=> ADP + Phosphoenolpyruvate + CO2 (R00341, EC 4.1.1.49). Catalysed by phosphoenolpyruvate carboxykinase (ATP): BCN_4679.
sn-Glycerol 1-phosphate <=> Heptaprenylglyceryl phosphate. sn-Glycerol 1-phosphate + all-trans-Heptaprenyl diphosphate <=> Heptaprenylglyceryl phosphate + Diphosphate (R12699, EC 2.5.1.-). Catalysed by heptaprenylglyceryl phosphate synthase: BCN_0300.
Heptaprenylglycerol <=> Diacetylheptaprenylglycerol. Heptaprenylglycerol + 2 Acetyl-CoA <=> Diacetylheptaprenylglycerol + 2 CoA (R12701, EC 2.3.1.-). Catalysed by heptaprenylglycerol acetyltransferase: BCN_5072.
Pyruvate <=> Phosphoenolpyruvate. ATP + Pyruvate <=> ADP + Phosphoenolpyruvate (R00200, EC 2.7.1.40). Catalysed by pyruvate kinase: BCN_3153, BCN_4500.
Pyruvate <=> Acetyl-CoA. Pyruvate + CoA + NAD+ <=> Acetyl-CoA + CO2 + NADH + H+ (R00209, EC 1.2.1.104). Catalysed by pyruvate dehydrogenase E1 component subunit alpha: BCN_3873; pyruvate dehydrogenase E1 component subunit beta: BCN_3872; dihydrolipoyl dehydrogenase: BCN_2632, BCN_3870, BCN_4076; pyruvate dehydrogenase E2 component (dihydrolipoyllysine-residue acetyltransferase): BCN_2633, BCN_3871.
Pyruvate <=> Acetyl-CoA. 2 Reduced ferredoxin + Acetyl-CoA + CO2 + 2 H+ <=> 2 Oxidized ferredoxin + Pyruvate + CoA (R01196, EC 1.2.7.11). Catalysed by 2-oxoglutarate/2-oxoacid ferredoxin oxidoreductase subunit alpha: BCN_3602; 2-oxoglutarate/2-oxoacid ferredoxin oxidoreductase subunit beta: BCN_3601.
Dopamine <=> 3,4-Dihydroxyphenylacetaldehyde. Dopamine + H2O + Oxygen <=> 3,4-Dihydroxyphenylacetaldehyde + Ammonia + Hydrogen peroxide (R04300, EC 1.4.3.4). Catalysed by monoamine oxidase: BCN_1841, BCN_1945.
L-Tyrosine <=> 3-(4-Hydroxyphenyl)pyruvate. L-Tyrosine + 2-Oxoglutarate <=> 3-(4-Hydroxyphenyl)pyruvate + L-Glutamate (R00734, EC 2.6.1.1, 2.6.1.9). Catalysed by aspartate aminotransferase: BCN_1529; histidinol-phosphate aminotransferase: BCN_1498, BCN_2809.
Dimethylallyl diphosphate <=> tRNA containing 6-isopentenyladenosine. Dimethylallyl diphosphate + tRNA adenine <=> Diphosphate + tRNA containing 6-isopentenyladenosine (R01122, EC 2.5.1.75). Catalysed by tRNA dimethylallyltransferase: BCN_3545.
Dimethylallyl diphosphate <=> 1-Hydroxy-2-methyl-2-butenyl 4-diphosphate. Dimethylallyl diphosphate + 2 Oxidized ferredoxin + H2O <=> 1-Hydroxy-2-methyl-2-butenyl 4-diphosphate + 2 Reduced ferredoxin + 2 H+ (R08210, EC 1.17.7.4). Catalysed by 4-hydroxy-3-methylbut-2-en-1-yl diphosphate reductase: BCN_4200.
Menaquinone <=> Menaquinol. Menaquinone + H+ + NADH <=> Menaquinol + NAD+ (R02964, EC 1.6.5.2). Catalysed by NAD(P)H dehydrogenase (quinone): BCN_3124, BCN_4853.
Isochorismate <=> (2S,3S)-2,3-Dihydro-2,3-dihydroxybenzoate. Isochorismate + H2O <=> (2S,3S)-2,3-Dihydro-2,3-dihydroxybenzoate + Pyruvate (R03037, EC 3.3.2.1). Catalysed by bifunctional isochorismate lyase / aryl carrier protein: BCN_2292.
(2S,3S)-2,3-Dihydro-2,3-dihydroxybenzoate <=> 2,3-Dihydroxybenzoate. (2S,3S)-2,3-Dihydro-2,3-dihydroxybenzoate + NAD+ <=> 2,3-Dihydroxybenzoate + NADH + H+ (R01505, EC 1.3.1.28). Catalysed by 2,3-dihydro-2,3-dihydroxybenzoate dehydrogenase: BCN_2289.
2,3-Dihydroxybenzoate <=> Enterochelin. 6 ATP + 3 2,3-Dihydroxybenzoate + 3 L-Serine <=> Enterochelin + 6 AMP + 6 Diphosphate (R07644, EC 6.3.2.14). Catalysed by bifunctional isochorismate lyase / aryl carrier protein: BCN_2292; 2,3-dihydroxybenzoate---[aryl-carrier protein] ligase: BCN_2291.
Phylloquinol <=> Phylloquinone. Phylloquinone + NADH + H+ <=> Phylloquinol + NAD+ (R03816, EC 1.6.5.2). Catalysed by NAD(P)H dehydrogenase (quinone): BCN_3124, BCN_4853.
(S)-2-Acetolactate <=> (R)-Acetoin. (S)-2-Acetolactate <=> (R)-Acetoin + CO2 (R02948, EC 4.1.1.5). Catalysed by acetolactate decarboxylase: BCN_0866.
L-Valine <=> 3-Methyl-2-oxobutanoic acid. L-Valine + H2O + NAD+ <=> 3-Methyl-2-oxobutanoic acid + Ammonia + NADH + H+ (R01434, EC 1.4.1.9). Catalysed by leucine dehydrogenase: BCN_4078.
L-Isoleucine <=> (S)-3-Methyl-2-oxopentanoic acid. L-Isoleucine + NAD+ + H2O <=> (S)-3-Methyl-2-oxopentanoic acid + Ammonia + NADH + H+ (R02196, EC 1.4.1.9). Catalysed by leucine dehydrogenase: BCN_4078.
2-Oxoglutarate <=> Succinyl-CoA. 2 Reduced ferredoxin + Succinyl-CoA + CO2 + 2 H+ <=> 2 Oxidized ferredoxin + 2-Oxoglutarate + CoA (R01197, EC 1.2.7.11, 1.2.7.3). Catalysed by 2-oxoglutarate/2-oxoacid ferredoxin oxidoreductase subunit alpha: BCN_3602; 2-oxoglutarate/2-oxoacid ferredoxin oxidoreductase subunit beta: BCN_3601.
2-Oxoglutarate <=> Succinyl-CoA. 2-Oxoglutarate + CoA + NAD+ <=> Succinyl-CoA + CO2 + NADH + H+ (R08549, EC 1.2.1.105). Catalysed by 2-oxoglutarate dehydrogenase E1 component: BCN_1240; dihydrolipoyl dehydrogenase: BCN_2632, BCN_3870, BCN_4076; 2-oxoglutarate dehydrogenase E2 component (dihydrolipoamide succinyltransferase): BCN_1239.
L-Glutamate <=> 2-Oxoglutarate. 2 L-Glutamate + NADP+ <=> L-Glutamine + 2-Oxoglutarate + NADPH + H+ (R00114, EC 1.4.1.13). Catalysed by glutamate synthase (NADPH) large chain: BCN_0507.
L-Glutamate <=> L-Glutamyl 5-phosphate. ATP + L-Glutamate <=> ADP + L-Glutamyl 5-phosphate (R00239, EC 2.7.2.11). Catalysed by glutamate 5-kinase: BCN_2834.
L-Glutamate <=> N-Acetyl-L-glutamate. Acetyl-CoA + L-Glutamate <=> CoA + N-Acetyl-L-glutamate (R00259, EC 2.3.1.1). Catalysed by amino-acid N-acetyltransferase: BCN_0815; glutamate N-acetyltransferase / amino-acid N-acetyltransferase: BCN_4047.
N-Acetyl-L-glutamate <=> N-Acetyl-L-glutamate 5-phosphate. ATP + N-Acetyl-L-glutamate <=> ADP + N-Acetyl-L-glutamate 5-phosphate (R02649, EC 2.7.2.8). Catalysed by acetylglutamate kinase: BCN_4046.
Uroporphyrinogen I <=> Coproporphyrinogen I. Uroporphyrinogen I <=> Coproporphyrinogen I + 4 CO2 (R04972, EC 4.1.1.37). Catalysed by uroporphyrinogen decarboxylase: BCN_1047.
Coproporphyrinogen III <=> Coproporphyrin III. Coproporphyrinogen III + 3 Oxygen <=> Coproporphyrin III + 3 Hydrogen peroxide (R04178, EC 1.3.3.15). Catalysed by protoporphyrinogen/coproporphyrinogen III oxidase: BCN_1049, BCN_2338.
Heme <=> Heme O. Heme + H2O + trans,trans-Farnesyl diphosphate <=> Heme O + Diphosphate (R07411, EC 2.5.1.141). Catalysed by heme o synthase: BCN_3844.
Heme O <=> Heme A. Heme O + H2O + 2 Acceptor <=> Heme A + 2 Reduced acceptor (R07412, EC 1.17.99.9). Catalysed by heme a synthase: BCN_3845.
Heme <=> 5-Oxo-delta-bilirubin. Heme + 5 Reduced acceptor + 4 Oxygen <=> 5-Oxo-delta-bilirubin + Fe2+ + Formaldehyde + 5 Acceptor + 4 H2O (R10468, EC 1.14.99.48). Catalysed by heme oxygenase (staphylobilin-producing): BCN_2829, BCN_4443.
3-Phospho-D-glycerate <=> 3-Phospho-D-glyceroyl phosphate. ATP + 3-Phospho-D-glycerate <=> ADP + 3-Phospho-D-glyceroyl phosphate (R01512, EC 2.7.2.3). Catalysed by phosphoglycerate kinase: BCN_5036.
3-Phospho-D-glycerate <=> 3-Phosphonooxypyruvate. 3-Phospho-D-glycerate + NAD+ <=> 3-Phosphonooxypyruvate + NADH + H+ (R01513, EC 1.1.1.95). Catalysed by D-3-phosphoglycerate dehydrogenase / 2-oxoglutarate reductase: BCN_3088.
L-Serine <=> Pyruvate. L-Serine <=> Pyruvate + Ammonia (R00220, EC 4.3.1.17, 4.3.1.19). Catalysed by L-serine dehydratase: BCN_4053, BCN_4054; threonine dehydratase: BCN_1781, BCN_2381.
O-Phospho-L-serine <=> 3-Phosphonooxypyruvate. O-Phospho-L-serine + 2-Oxoglutarate <=> 3-Phosphonooxypyruvate + L-Glutamate (R04173, EC 2.6.1.52). Catalysed by phosphoserine aminotransferase: BCN_3089.
L-Cystathionine <=> L-Cysteine. L-Cystathionine + H2O <=> L-Cysteine + Ammonia + 2-Oxobutanoate (R01001, EC 4.4.1.1). Catalysed by cystathionine gamma-lyase / homocysteine desulfhydrase: BCN_4282.
L-Cystathionine <=> L-Homocysteine. L-Cystathionine + H2O <=> L-Homocysteine + Ammonia + Pyruvate (R01286, EC 4.4.1.13). Catalysed by cysteine-S-conjugate beta-lyase: BCN_4169; cysteine-S-conjugate beta-lyase: BCN_4802.
L-Homocysteine <=> L-Methionine. 5-Methyltetrahydrofolate + L-Homocysteine <=> Tetrahydrofolate + L-Methionine (R00946, EC 2.1.1.13). Catalysed by 5-methyltetrahydrofolate--homocysteine methyltransferase: BCN_4166; methionine synthase / methylenetetrahydrofolate reductase (NADH): BCN_4167.
2-(2'-Methylthio)ethylmalic acid <=> 3-(2'-Methylthio)ethylmalic acid (R08620, EC 4.2.1.170). Catalysed by 3-isopropylmalate/(R)-2-methylmalate dehydratase large subunit: BCN_1380.
2-Oxo-5-methylthiopentanoic acid <=> Homomethionine. 2-Oxo-5-methylthiopentanoic acid + L-Amino acid <=> Homomethionine + 2-Oxo acid (R08622, EC 2.6.1.-). Catalysed by branched-chain amino acid aminotransferase: BCN_1374, BCN_1777.
L-Homocysteine <=> L-Methionine. 5-Methyltetrahydropteroyltri-L-glutamate + L-Homocysteine <=> Tetrahydropteroyltri-L-glutamate + L-Methionine (R04405, EC 2.1.1.14). Catalysed by 5-methyltetrahydropteroyltriglutamate--homocysteine methyltransferase: BCN_3907.
D-Glycerate <=> 2-Phospho-D-glycerate. D-Glycerate + ATP <=> 2-Phospho-D-glycerate + ADP (R08572, EC 2.7.1.165). Catalysed by glycerate 2-kinase: BCN_0152.
2-Phospho-D-glycerate <=> Phosphoenolpyruvate. 2-Phospho-D-glycerate <=> Phosphoenolpyruvate + H2O (R00658, EC 4.2.1.11). Catalysed by enolase 1/2/3: BCN_5033.
2-Phospho-D-glycerate <=> 3-Phospho-D-glycerate (R01518, EC 5.4.2.11, 5.4.2.12). Catalysed by 2,3-bisphosphoglycerate-dependent phosphoglycerate mutase: BCN_1689, BCN_1990, BCN_2400, BCN_4866, BCN_P190; 2,3-bisphosphoglycerate-independent phosphoglycerate mutase: BCN_5034.
Ammonia <=> L-Glutamine. L-Glutamine + H2O <=> L-Glutamate + Ammonia (R00256, EC 3.5.1.2, 6.3.5.5). Catalysed by glutaminase: BCN_0476, BCN_2975; carbamoyl-phosphate synthase large subunit: BCN_3717; carbamoyl-phosphate synthase small subunit: BCN_3718; phosphoribosylformylglycinamidine synthase subunit PurQ / glutaminase: BCN_0289.
L-Proline <=> (S)-1-Pyrroline-5-carboxylate. L-Proline + NAD+ <=> (S)-1-Pyrroline-5-carboxylate + NADH + H+ (R01248, EC 1.5.1.2). Catalysed by pyrroline-5-carboxylate reductase: BCN_0193, BCN_2835, BCN_2968, BCN_4052.
L-Proline <=> (S)-1-Pyrroline-5-carboxylate. L-Proline + NADP+ <=> (S)-1-Pyrroline-5-carboxylate + NADPH + H+ (R01251, EC 1.5.1.2). Catalysed by pyrroline-5-carboxylate reductase: BCN_0193, BCN_2835, BCN_2968, BCN_4052.
L-Proline <=> (S)-1-Pyrroline-5-carboxylate. L-Proline + Quinone <=> (S)-1-Pyrroline-5-carboxylate + Hydroquinone (R01253, EC 1.5.5.2). Catalysed by proline dehydrogenase: BCN_0277, BCN_4909.
ATP + Glycerol <=> ADP + sn-Glycerol 3-phosphate (R00847, EC 2.7.1.30). Catalysed by glycerol kinase: BCN_1012.
ATP + Glycerone <=> ADP + Glycerone phosphate (R01011, EC 2.7.1.29). Catalysed by triose/dihydroxyacetone kinase / FAD-AMP lyase (cyclizing): BCN_0953, BCN_0955.
Links D-Glyceraldehyde and D-Glycerate. D-Glyceraldehyde + NAD+ + H2O <=> D-Glycerate + NADH + H+ (R01752, EC 1.2.1.3). Catalysed by aldehyde dehydrogenase (NAD+): BCN_1259, BCN_2693, BCN_3357.
Links Triacylglycerol and 1,2-Diacyl-sn-glycerol. Triacylglycerol + H2O <=> 1,2-Diacyl-sn-glycerol + Fatty acid (R02250, EC 3.1.1.3). Catalysed by triacylglycerol lipase: BCN_2477, BCN_4780.
CDP-diacylglycerol <=> Phosphatidylserine. CDP-diacylglycerol + L-Serine <=> CMP + Phosphatidylserine (R01800, EC 2.7.8.8). Catalysed by CDP-diacylglycerol---serine O-phosphatidyltransferase: BCN_0950, BCN_1394.
Phosphatidylserine <=> Phosphatidylethanolamine. Phosphatidylserine <=> Phosphatidylethanolamine + CO2 (R02055, EC 4.1.1.65). Catalysed by phosphatidylserine decarboxylase: BCN_4251.
Phosphatidate <=> CDP-diacylglycerol. CTP + Phosphatidate <=> Diphosphate + CDP-diacylglycerol (R01799, EC 2.7.7.41). Catalysed by phosphatidate cytidylyltransferase: BCN_3651.
Phosphatidate <=> 1-Acyl-sn-glycerol 3-phosphate. Phosphatidate + CoA <=> 1-Acyl-sn-glycerol 3-phosphate + Acyl-CoA (R02241, EC 2.3.1.51). Catalysed by 1-acyl-sn-glycerol-3-phosphate acyltransferase: BCN_0208, BCN_2167.
Phosphatidylcholine <=> 1,2-Diacyl-sn-glycerol. Phosphatidylcholine + H2O <=> 1,2-Diacyl-sn-glycerol + Choline phosphate (R01312, EC 3.1.4.3). Catalysed by phospholipase C: BCN_0652.
1,2-Diacyl-sn-glycerol <=> Phosphatidate. ATP + 1,2-Diacyl-sn-glycerol <=> ADP + Phosphatidate (R02240, EC 2.7.1.107). Catalysed by diacylglycerol kinase (ATP): BCN_0319.

Name of this pathway: Biosynthesis of secondary metabolites - Bacillus cereus NC7401
KEGG pathway bnc01110
